Murein Recycling in an organism or community that the file does not name
Subsystem of lane122s000600_bin.4.o (franciscozorrilla/soil_auxo), a genome-scale metabolic model of an organism or community that the file does not name. It holds 26 reactions and 16 genes.
The model file names no subsystems; reactions are grouped by the subsystem or pathway that their identifiers have in BiGG, VMH, KEGG or MetaCyc, so a group may be only a fragment of its pathway.

1. Murein D,D-endopeptidase (murein5px4p) (periplasm)
   H2O + Two disacharide linked murein units, pentapeptide crosslinked tetrapeptide (A2pm->D-ala) (middle of chain) -> Two linked disacharide pentapeptide and tetrapeptide murein units (uncrosslinked, middle of chain)  (periplasm)
   Genes: k141_166519_flag_1_multi_5_0000_len_9896_3
   MetaNetX MNXR101436

2. Murein D,D-endopeptidase (murein4px4px4p) (periplasm)
   H2O + Three disacharide linked murein units (tetrapeptide crosslinked tetrapeptide (A2pm->D-ala) & tetrapeptide corsslinked tetrapeptide (A2pm->D-ala)) (middle of chain) -> Three disacharide linked murein units (tetrapeptide crosslinked tetrapeptide (A2pm->D-ala), one uncrosslinked tetrapaptide) (middle of chain)  (periplasm)
   Genes: k141_166519_flag_1_multi_5_0000_len_9896_3
   MetaNetX MNXR143211

3. Murein lytic transglycosylase (murein4px4p4p) (periplasm)
   Three disacharide linked murein units (tetrapeptide crosslinked tetrapeptide (A2pm->D-ala), one uncrosslinked tetrapaptide) (middle of chain) -> N-Acetyl-D-glucosamine(anhydrous)N-Acetylmuramyl-tetrapeptide + Two disacharide linked murein units, tetrapeptide corsslinked tetrapeptide (A2pm->D-ala) (middle of chain)  (periplasm)
   Genes: k141_199860_flag_1_multi_4_0000_len_8097_7 or k141_248685_flag_1_multi_4_0000_len_16153_11 or k141_490670_flag_1_multi_4_0000_len_26503_4 or k141_54236_flag_1_multi_5_2484_len_8950_3
   MetaNetX MNXR143248

4. N-Acetyl-D-glucosamine(anhydrous)N-Acetylmuramyl-tetrapeptide amidase (periplasm)
   N-Acetyl-D-glucosamine(anhydrous)N-Acetylmuramyl-tetrapeptide + H2O -> L-alanine-D-glutamate-meso-2,6-diaminoheptanedioate-D-alanine + N-Acetyl-D-glucosamine(anhydrous)N-Acetylmuramic acid  (periplasm)
   Genes: k141_196714_flag_1_multi_4_0000_len_2326_2
   MetaNetX MNXR95546

5. Tetrapeptide (LalaDgluMdapDala) transport via ABC system (periplasm)
   L-alanine-D-glutamate-meso-2,6-diaminoheptanedioate-D-alanine [periplasm] + ATP [cytosol] + H2O [cytosol] -> L-alanine-D-glutamate-meso-2,6-diaminoheptanedioate-D-alanine [cytosol] + ADP [cytosol] + H+ [cytosol] + Phosphate [cytosol]
   MetaNetX MNXR95050

6. UDP-N-acetylmuramate:L-alanyl-gamma-D-glutamyl-meso-diaminopimelate-D-alanine ligase
   L-alanine-D-glutamate-meso-2,6-diaminoheptanedioate-D-alanine + ATP + UDP-N-acetylmuramate -> ADP + H+ + Phosphate + UDP-N-acetylmuramoyl-L-alanyl-D-gamma-glutamyl-meso-2,6-diaminopimelate-D-alanine  (cytosol)
   Genes: k141_107336_flag_1_multi_4_0000_len_13306_9
   MetaNetX MNXR143441

7. UDP-N-acetylmuramoyl-L-alanyl-D-gamma-glutamyl-meso-2,6-diaminopimelate-D-alanine L,D-carboxypeptidase
   H2O + UDP-N-acetylmuramoyl-L-alanyl-D-gamma-glutamyl-meso-2,6-diaminopimelate-D-alanine -> D-Alanine + UDP-N-acetylmuramoyl-L-alanyl-D-gamma-glutamyl-meso-2,6-diaminopimelate  (cytosol)
   MetaNetX MNXR105116

8. GlcNAc-anhMurNAc transport in via proton symport (periplasm)
   N-Acetyl-D-glucosamine(anhydrous)N-Acetylmuramic acid [periplasm] + H+ [periplasm] -> N-Acetyl-D-glucosamine(anhydrous)N-Acetylmuramic acid [cytosol] + H+ [cytosol]
   Genes: k141_137086_flag_0_multi_4_9697_len_15252_8
   MetaNetX MNXR95555

9. N-Acetyl-D-glucosamine(anhydrous)N-Acetylmuramyl beta -1,4-N-acetylglucosaminidase
   N-Acetyl-D-glucosamine(anhydrous)N-Acetylmuramic acid + H2O -> N-Acetyl-D-glucosamine + 1,6-anhydrous-N-Acetylmuramate  (cytosol)
   Genes: k141_374033_flag_1_multi_3_8954_len_9589_9
   MetaNetX MNXR95550

10. N-acetylglucosamine kinase, EC 2.7.1.59
   N-Acetyl-D-glucosamine + ATP -> N-Acetyl-D-glucosamine 6-phosphate + ADP + H+  (cytosol)
   Rhea 17417, 17418; KEGG R01201; MetaNetX MNXR95249

11. 1,6-anhydrous-N-Acetylmuramate kinase
   1,6-anhydrous-N-Acetylmuramate + ATP + H2O -> N-acetylmuramate 6-phosphate + ADP + H+  (cytosol)
   Genes: k141_137086_flag_0_multi_4_9697_len_15252_10
   MetaNetX MNXR95840

12. GlcNAc-anhMurNAc tetrapeptide transport in via proton symport (periplasm)
   N-Acetyl-D-glucosamine(anhydrous)N-Acetylmuramyl-tetrapeptide [periplasm] + H+ [periplasm] -> N-Acetyl-D-glucosamine(anhydrous)N-Acetylmuramyl-tetrapeptide [cytosol] + H+ [cytosol]
   Genes: k141_137086_flag_0_multi_4_9697_len_15252_8
   MetaNetX MNXR95549

13. N-Acetyl-D-glucosamine(anhydrous)N-Acetylmuramyl-tetrapeptide amidase
   N-Acetyl-D-glucosamine(anhydrous)N-Acetylmuramyl-tetrapeptide + H2O -> L-alanine-D-glutamate-meso-2,6-diaminoheptanedioate-D-alanine + N-Acetyl-D-glucosamine(anhydrous)N-Acetylmuramic acid  (cytosol)
   Genes: k141_91191_flag_1_multi_5_0000_len_1512_2
   MetaNetX MNXR95546

14. N-Acetyl-D-glucosamine(anhydrous)N-Acetylmuramyl-tetrapeptide beta -1,4-N-acetylglucosaminidase
   N-Acetyl-D-glucosamine(anhydrous)N-Acetylmuramyl-tetrapeptide + H2O -> N-Acetyl-D-glucosamine + 1,6-anhydrous-N-Acetylmuramyl-tetrapeptide  (cytosol)
   Genes: k141_374033_flag_1_multi_3_8954_len_9589_9
   MetaNetX MNXR95548

15. Anhydrous-N-Acetylmuramyl-tetrapeptide amidase
   1,6-anhydrous-N-Acetylmuramyl-tetrapeptide + H2O -> L-alanine-D-glutamate-meso-2,6-diaminoheptanedioate-D-alanine + 1,6-anhydrous-N-Acetylmuramate  (cytosol)
   Genes: k141_91191_flag_1_multi_5_0000_len_1512_2
   MetaNetX MNXR95793

16. Murein D,D-endopeptidase (murein4px4p) (periplasm)
   H2O + Two disacharide linked murein units, tetrapeptide corsslinked tetrapeptide (A2pm->D-ala) (middle of chain) -> Two linked disacharide tetrapeptide murein units (uncrosslinked, middle of chain)  (periplasm)
   Genes: k141_166519_flag_1_multi_5_0000_len_9896_3
   MetaNetX MNXR143210

17. Murein lytic transglycosylase (murein4p4p) (periplasm)
   Two linked disacharide tetrapeptide murein units (uncrosslinked, middle of chain) -> 2 N-Acetyl-D-glucosamine(anhydrous)N-Acetylmuramyl-tetrapeptide  (periplasm)
   Genes: k141_199860_flag_1_multi_4_0000_len_8097_7 or k141_248685_flag_1_multi_4_0000_len_16153_11 or k141_490670_flag_1_multi_4_0000_len_26503_4 or k141_54236_flag_1_multi_5_2484_len_8950_3
   MetaNetX MNXR143245

18. Murein L,D-endopeptidase (murein5px3p) (periplasm)
   H2O + Two disacharide linked murein units, pentapeptide corsslinked tripeptide (A2pm->A2pm) (middle of chain) -> Two linked disacharide pentapeptide and tripeptide murein units (uncrosslinked, middle of chain)  (periplasm)
   Genes: k141_104286_flag_1_multi_4_0000_len_5298_1 or k141_199983_flag_1_multi_5_0000_len_8349_7 or k141_235657_flag_1_multi_4_0000_len_6219_4 or k141_2714_flag_1_multi_6_0000_len_21297_6 or k141_448257_flag_1_multi_4_0000_len_7651_7
   MetaNetX MNXR143243

19. Murein lytic transglycosylase (murein4p3p) (periplasm)
   Two linked disacharide tetrapeptide and tripeptide murein units (uncrosslinked, middle of chain) -> N-Acetyl-D-glucosamine(anhydrous)N-Acetylmuramyl-tripeptide + N-Acetyl-D-glucosamine(anhydrous)N-Acetylmuramyl-tetrapeptide  (periplasm)
   Genes: k141_199860_flag_1_multi_4_0000_len_8097_7 or k141_248685_flag_1_multi_4_0000_len_16153_11 or k141_490670_flag_1_multi_4_0000_len_26503_4 or k141_54236_flag_1_multi_5_2484_len_8950_3
   MetaNetX MNXR143246

20. N-Acetyl-D-glucosamine(anhydrous)N-Acetylmuramyl-tripeptide amidase (periplasm)
   N-Acetyl-D-glucosamine(anhydrous)N-Acetylmuramyl-tripeptide + H2O -> L-alanine-D-glutamate-meso-2,6-diaminoheptanedioate + N-Acetyl-D-glucosamine(anhydrous)N-Acetylmuramic acid  (periplasm)
   Genes: k141_196714_flag_1_multi_4_0000_len_2326_2
   MetaNetX MNXR95543

21. GlcNAc-anhMurNAc tripeptide transport in via proton symport (periplasm)
   N-Acetyl-D-glucosamine(anhydrous)N-Acetylmuramyl-tripeptide [periplasm] + H+ [periplasm] -> N-Acetyl-D-glucosamine(anhydrous)N-Acetylmuramyl-tripeptide [cytosol] + H+ [cytosol]
   Genes: k141_137086_flag_0_multi_4_9697_len_15252_8
   MetaNetX MNXR95545

22. N-Acetyl-D-glucosamine(anhydrous)N-Acetylmuramyl-tripeptide amidase
   N-Acetyl-D-glucosamine(anhydrous)N-Acetylmuramyl-tripeptide + H2O -> L-alanine-D-glutamate-meso-2,6-diaminoheptanedioate + N-Acetyl-D-glucosamine(anhydrous)N-Acetylmuramic acid  (cytosol)
   Genes: k141_91191_flag_1_multi_5_0000_len_1512_2
   MetaNetX MNXR95543

23. UDP-N-acetylmuramate:L-alanyl-gamma-D-glutamyl-meso-diaminopimelate ligase
   L-alanine-D-glutamate-meso-2,6-diaminoheptanedioate + ATP + UDP-N-acetylmuramate -> ADP + H+ + Phosphate + UDP-N-acetylmuramoyl-L-alanyl-D-gamma-glutamyl-meso-2,6-diaminopimelate  (cytosol)
   Genes: k141_107336_flag_1_multi_4_0000_len_13306_9
   MetaNetX MNXR143440

24. N-Acetyl-D-glucosamine(anhydrous)N-Acetylmuramyl-tripeptide beta -1,4-N-acetylglucosaminidase
   N-Acetyl-D-glucosamine(anhydrous)N-Acetylmuramyl-tripeptide + H2O -> N-Acetyl-D-glucosamine + 1,6-anhydrous-N-Acetylmuramyl-tripeptide  (cytosol)
   Genes: k141_374033_flag_1_multi_3_8954_len_9589_9
   MetaNetX MNXR95544

25. Anhydrous-N-Acetylmuramyl-tripeptide amidase
   1,6-anhydrous-N-Acetylmuramyl-tripeptide + H2O -> L-alanine-D-glutamate-meso-2,6-diaminoheptanedioate + 1,6-anhydrous-N-Acetylmuramate  (cytosol)
   Genes: k141_91191_flag_1_multi_5_0000_len_1512_2
   MetaNetX MNXR95792

26. Murein lytic transglycosylase (murein3p3p) (periplasm)
   Two linked disacharide tripeptide murein units (uncrosslinked, middle of chain) -> 2 N-Acetyl-D-glucosamine(anhydrous)N-Acetylmuramyl-tripeptide  (periplasm)
   Genes: k141_199860_flag_1_multi_4_0000_len_8097_7 or k141_248685_flag_1_multi_4_0000_len_16153_11 or k141_490670_flag_1_multi_4_0000_len_26503_4 or k141_54236_flag_1_multi_5_2484_len_8950_3
   MetaNetX MNXR143247